Exchange and demand reactions in Actinomyces johnsonii
Subsystem of 544581.4 (emmamglass/ProbioticsAndWomensHealth), a genome-scale metabolic model of Actinomyces johnsonii. It holds 46 reactions.

Boundary reactions, extracellular, both ways: L-Cysteine; L-Leucine; Nicotinamide; PAN; Nitrite; Co2+; Mn2+; BIOT; Na+; L-Proline; L-Tyrosine; Folate; L-Phenylalanine; Mg; Deoxycytidine; Fe2+; Cl-; K+; Phosphate; Pyridoxol; L-Tryptophan; Adenosine; L-Methionine; Thiamin; Riboflavin; L-Valine; Citrulline; L-Histidine; Ca2+; Sulfate; Nitrate; H2O; H+; L-Alanine; L-Arginine; L-Asparagine; L-Aspartate; L-Glutamine; L-Glutamate; Glycine; L-Isoleucine; L-Lysine; L-Serine; L-Threonine; D-Glucose.
Boundary reactions, cytosol, leaves the system: Biomass.